Fructose and mannose metabolism in Leptospira borgpetersenii serovar Hardjo-bovis str. L550
Subsystem of 355276.3 (emmamglass/PATHGENN), a genome-scale metabolic model of Leptospira borgpetersenii serovar Hardjo-bovis str. L550. It holds 14 reactions and 18 genes.
The model file names no subsystems; reactions are grouped by the subsystem or pathway that their identifiers have in BiGG, VMH, KEGG or MetaCyc, so a group may be only a fragment of its pathway.
Gene identifiers with a prefix, such as lbj:LBJ_1162, appear to be sequence matches in KEGG and can belong to other species.

1. GDP-6-deoxy-D-mannose:NADP+ 4-oxidoreductase (rxn02440_c), EC 1.1.1.187, 1.1.1.281
   GDP-D-rhamnose + NADP <=> GDP-4-dehydro-D-rhamnose + NADPH + H+  (cytosol)
   Genes: lbj:LBJ_1162 or lbj:LBJ_0170

2. GDP-6-deoxy-D-mannose:NAD+ 4-oxidoreductase (rxn02438_c), EC 1.1.1.187, 1.1.1.281
   GDP-D-rhamnose + NAD <=> NADH + H+ + GDP-4-dehydro-D-rhamnose  (cytosol)
   Genes: lbj:LBJ_1162 or lbj:LBJ_0170

3. GDP-L-fucose synthase (rxn32399_c), EC 1.1.1.271
   NADPH + H+ + GDP-4-dehydro-D-rhamnose <=> GDP-L-fucose + NADP  (cytosol)
   Genes: lbj:LBJ_1111

4. Protein-N(pai)-phosphohistidine:sugar N(pai)-phosphotransferase (rxn06224_c), EC 2.7.1.69
   D-Mannitol + Protein N-pros-phosphohistidine <=> Protein histidine + 1-O-phosphonato-D-mannitol  (cytosol)
   Genes: dat:HRM2_08670

5. Protein-N(pai)-phosphohistidine:sugar N(pai)-phosphotransferase (rxn06348_c), EC 2.7.1.69
   D-Fructose + Protein N-pros-phosphohistidine <=> D-fructose-1-phosphate + Protein histidine  (cytosol)
   Genes: lic:LIC_12955

6. D-Fructose 1-phosphate D-glyceraldehyde-3-phosphate-lyase (rxn38459_c), EC 4.1.2.13
   D-fructose-1-phosphate <=> Glycerone-phosphate + D-Glyceraldehyde  (cytosol)
   Genes: lbj:LBJ_1098

7. Protein-N(pai)-phosphohistidine:sugar N(pai)-phosphotransferase (rxn06983_c), EC 2.7.1.69
   Sorbitol + Protein N-pros-phosphohistidine <=> D-mannitol-1-phosphate + Protein histidine  (cytosol)
   Genes: lbl:LBL_0227

8. Mannose-1-Phosphate Guanylyltransferase (rxn33633_c), EC 2.7.7.13
   D-Mannose1-phosphate + GTP => PPi + GDP-mannose  (cytosol)
   Genes: dra:DR_0710 or cte:CT2056 or ful:C4N20_04100 or lbj:LBJ_1700

9. GDP-D-mannose 4,6-dehydratase (rxn38114_c), EC 4.2.1.47
   GDP-mannose => H2O + GDP-4-dehydro-D-rhamnose  (cytosol)
   Genes: hty:BN2458_PEG0800 or lbj:LBJ_0410

10. D-Glucitol:NAD+ 2-oxidoreductase (rxn00634_c), EC 1.1.1.124, 1.1.1.138, 1.1.1.14
   NAD + Sorbitol <=> NADH + H+ + D-Fructose  (cytosol)
   Genes: grc:GI584_05290

11. ATP:D-fructose 6-phosphotransferase (rxn32658_c), EC 2.7.1.1, 2.7.1.4
   D-Fructose + ATP <=> 6-O-phosphonato-beta-D-fructofuranose + ADP + H+  (cytosol)
   Genes: bme:BMEI1779

12. D-mannose-6-phosphate aldose-ketose-isomerase (rxn32684_c), EC 5.3.1.8
   D-mannose-6-phosphate <=> 6-O-phosphonato-beta-D-fructofuranose  (cytosol)
   Genes: lbj:LBJ_0650

13. D-Mannose 6-phosphate 1,6-phosphomutase (rxn32754_c), EC 5.4.2.8
   D-Mannose1-phosphate <=> D-mannose-6-phosphate  (cytosol)
   Genes: lbj:LBJ_0367

14. D-Allose-6-Phosphate Aldose-Ketose-Isomerase (rxn08113_c), EC 5.3.1.-
   D-Allose 6-phosphate <=> Allulose 6-phosphate  (cytosol)
   Genes: lbj:LBJ_2755